Glyoxylate Metabolism in Roseobacter litoralis
Subsystem of Roseobacter-litoralis-strain-B14-M9 (27410/27410-2020-group-project-group11_-roseobacter), a genome-scale metabolic model of Roseobacter litoralis. It holds 3 reactions and 6 genes.
The model file names no subsystems; reactions are grouped by the subsystem or pathway that their identifiers have in BiGG, VMH, KEGG or MetaCyc, so a group may be only a fragment of its pathway.

1. Glyoxalate carboligase, EC 4.1.1.47
   2 Glyoxylate + H+ → 2-Hydroxy-3-oxopropanoate + CO2  (cytosol)
   Genes: WP_187429680.1 and WP_187431592.1

2. Glycolate dehydrogenase (NAD), EC 1.1.1.79
   Glyoxylate + H+ + NADH → Glycolate + NAD+  (cytosol)
   Genes: WP_187428268.1 or WP_187428323.1 or WP_187428958.1 or WP_187431204.1

3. Glycolate dehydrogenase (NADP), EC 1.1.1.79
   Glyoxylate + H+ + NADPH → Glycolate + NADP+  (cytosol)
   Genes: WP_187428268.1 or WP_187428323.1 or WP_187428958.1